One subsystem of Gut microbiome atlas model msp_0308, a genome-scale metabolic model of [Clostridium] saccharolyticum 2 (metagenomic species pangenome msp_0308): 12 reactions.
The model file names no subsystems; reactions are grouped by the subsystem or pathway that their identifiers have in BiGG, VMH, KEGG or MetaCyc, so a group may be only a fragment of its pathway.

1. rxn00735, EC 1.1.1.85
   NADH + CO2 + 2-Oxobutyrate <-> NAD + D-erythro-3-Methylmalate  (cytosol)

2. rxn02751
   H2O + Citraconate <-> D-erythro-3-Methylmalate  (cytosol)

3. 3-Carboxy-3-hydroxy-4-methylpentanoate 3-methyl-2-oxobutanoate-lyase, EC 2.3.3.13, 4.1.3.12
   H2O + Acetyl-CoA + 3-Methyl-2-oxobutanoate -> CoA + H+ + 2-Isopropylmalate  (cytosol)

4. 2-Isopropylmalate hydro-lyase, EC 4.2.1.33
   2-Isopropylmalate <-> H2O + 2-Isopropylmaleate  (cytosol)

5. 3-Isopropylmalate hydro-lyase, EC 4.2.1.33
   3-Isopropylmalate <-> H2O + 2-Isopropylmaleate  (cytosol)

6. (R)-2-Methylmalate hydro-lyase, EC 4.2.1.35
   D-Citramalate <-> H2O + Citraconate  (cytosol)

7. 3-Isopropylmalate:NAD+ oxidoreductase, EC 1.1.1.85
   NAD + 3-Isopropylmalate <-> NADH + H+ + 2-isopropyl-3-oxosuccinate  (cytosol)

8. (R)-2,3-Dihydroxy-3-methylbutanoate:NADP+ oxidoreductase, EC 1.1.1.86
   NADPH + H+ + 2-Oxo-3-hydroxyisovalerate -> NADP + 2,3-Dihydroxy-isovalerate  (cytosol)

9. 2-aceto-2-hydroxybutanoate synthase, EC 4.1.3.18
   Pyruvate + H+ + 2-Oxobutyrate -> CO2 + 2-Aceto-2-hydroxybutanoate  (cytosol)

10. (S)-2-Aceto-2-hydroxybutanoate:NADP+ oxidoreductase (isomerizing), EC 1.1.1.86, 5.4.99.3
   2-Aceto-2-hydroxybutanoate <-> (R)-3-Hydroxy-3-methyl-2-oxopentanoate  (cytosol)

11. (R)-2,3-Dihydroxy-3-methylpentanoate:NADP+ oxidoreductase, EC 1.1.1.86
   NADPH + H+ + (R)-3-Hydroxy-3-methyl-2-oxopentanoate -> NADP + 2,3-Dihydroxy-3-methylvalerate  (cytosol)

12. (R)-2,3-Dihydroxy-3-methylpentanoate hydro-lyase, EC 4.2.1.9
   2,3-Dihydroxy-3-methylvalerate -> H2O + 3MOP  (cytosol)

Subsystem: Valine, leucine and isoleucine biosynthesis